filtered-Reactions.tbl (DriesClose/Validation-PaRMMoSaHN): chlorogenic acid biosynthesis I
Organism: an organism or community that the file does not name
3 reactions and 1 gene.

- S-Adenosyl-L-methionine + Caffeoyl-CoA <-> H+ + S-Adenosyl-homocysteine + Feruloyl-CoA in the cytosol. S-Adenosyl-L-methionine:caffeoyl-CoA 3-O-methyltransferase (EC 2.1.1.104), encoded by EABAIN_09330.
- S-Adenosyl-L-methionine + 5-Hydroxyferuloyl-CoA <-> 2 H+ + S-Adenosyl-homocysteine + Sinapoyl-CoA in the cytosol. S-adenosyl-L-methionine:caffeoyl-CoA 3-O-methyltransferase (EC 2.1.1.104), encoded by EABAIN_09330.
- ATP + CoA + Ferulate -> PPi + H+ + AMP + Feruloyl-CoA in the cytosol. Ferulate:CoA ligase (AMP-forming) (EC 6.2.1.34), no gene assigned.